Exchange and demand reactions in an organism or community that the file does not name
Subsystem of MGYG000311145.gff (ParkinsonLab/ChickenGIT_modeling), a genome-scale metabolic model of an organism or community that the file does not name. It holds 78 reactions.

Boundary reactions, extracellular space, both ways: Phosphate; Mn2+; Zn2+; Co2+; Ni2+; fe3; Ca2+; Cu2+; Fe2+; Na+; K+; Mg; H+; H2O; NH3; H2S; Cl-; Sulfate; L-Tryptophan; L-Histidine; L-Serine; L-Arginine; L-Glutamine; Chorismate; L-Cysteine; L-Isoleucine; L-Leucine; L-Lysine; L-Methionine; L-Phenylalanine; L-Proline; L-Threonine; L-Tyrosine; L-Valine; PAN; Thiamin; Riboflavin.
Boundary reactions, extracellular space, leaves the system: Cd2+; Puromycin; Hg2+; Pb; CO2; O2; 5-Methylthio-D-ribose; Acetate; Propionate; Urea; (R)-1,2-Propanediol; 1,2-Propanediol; Acetaldehyde; HCN; DMSO; Methyl sulfide; Ethanol; Formaldehyde; D-Glyceraldehyde; H2O2; H2; indol; Molybdate; Nitrous oxide; NO; Propanal; (CH3)3NO; MTTL; Methane; CO; Methanol; N2; hn; n-Butanol; Acetone; 1,3-Propanediol; Pantoate; Pyruvate; CoA.
Boundary reactions, cytosol, leaves the system: p-Cresol; Biomass.